One subsystem of AGORA2 Escherichia coli P0299438 4, a genome-scale metabolic model of Escherichia coli P0299438 4, version 2.01: 30 reactions and 22 genes.

1. 3-deoxy-D-manno-octulosonic-acid 8-phosphate synthease, reversible, EC 2.5.1.55
   D-Arabinose 5-phosphate + H2O + Phosphoenolpyruvate <=> 3-Deoxy-D-manno-octulosonate 8-phosphate + phosphate  (cytosol)
   Genes: ECP02994384_RS07365

2. 3-deoxy-manno-octulosonate-8-phosphatase, EC 3.1.3.45
   H2O + 3-Deoxy-D-manno-octulosonate 8-phosphate => 3-Deoxy-D-manno-2-octulosonate + phosphate  (cytosol)
   Genes: ECP02994384_RS18280

3. 3-deoxy-manno-octulosonate cytidylyltransferase, EC 2.7.7.38
   CTP + 3-Deoxy-D-manno-2-octulosonate => CMP-3-deoxy-D-manno-octulosonate + Diphosphate  (cytosol)
   Genes: ECP02994384_RS05680

4. 3-deoxy-D-manno-octulosonic acid transferase, EC 2.4.99.13
   CMP-3-deoxy-D-manno-octulosonate + KDO-lipid IV(A) <=> CMP + H+ + KDO(2)-lipid IV(A)  (cytosol)

5. Endotoxin Synthesis (lauroyl transferase), EC 2.3.1.-
   Dodecanoyl-ACP (n-C12:0ACP) + KDO(2)-lipid IV(A) => acyl carrier protein + KDO(2)-lipid IV(A) with laurate  (cytosol)
   Genes: ECP02994384_RS24645 or ECP02994384_RS10835 or ECP02994384_RS13765 or ECP02994384_RS06430

6. Endotoxin Synthesis (myristoyl transferase), EC 2.3.1.-
   KDO(2)-lipid IV(A) with laurate + Myristoyl-ACP (n-C14:0ACP) => acyl carrier protein + KDO(2)-lipid (A)  (cytosol)

7. heptosyltransferase I (LPS core synthesis), EC 2.4.1.-
   ADP-L-glycero-D-manno-heptose + KDO(2)-lipid (A) => ADP + H+ + heptosyl-kdo2-lipidA  (cytosol)
   Genes: ECP02994384_RS20825

8. heptosyltransferase II (LPS core synthesis), EC 2.4.1.-
   ADP-L-glycero-D-manno-heptose + heptosyl-kdo2-lipidA => ADP + H+ + heptosyl-heptosyl-kdo2-lipidA  (cytosol)
   Genes: ECP02994384_RS20820

9. LPS heptose kinase I (LPS core synthesis), EC 2.7.1.166
   ATP + heptosyl-heptosyl-kdo2-lipidA => ADP + H+ + phospho-heptosyl-heptosyl-kdo2-lipidA  (cytosol)
   Genes: ECP02994384_RS20860

10. heptosyltransferase III (LPS core synthesis), EC 2.4.1.-
   ADP-L-glycero-D-manno-heptose + phospho-heptosyl-heptosyl-kdo2-lipidA => ADP + H+ + heptosyl-phospho-heptosyl-heptosyl-kdo2-lipidA  (cytosol)
   Genes: ECP02994384_RS20870

11. LPS heptose kinase II (LPS core synthesis), EC 2.7.1.167
   ATP + heptosyl-phospho-heptosyl-heptosyl-kdo2-lipidA => ADP + H+ + phospho-heptosyl-phospho-heptosyl-heptosyl-kdo2-lipidA  (cytosol)
   Genes: ECP02994384_RS20845

12. 3-deoxy-D-manno-octulosonic acid transferase III (LPS core biosynthesis), EC 2.4.99.12
   CMP-3-deoxy-D-manno-octulosonate + phospho-heptosyl-phospho-heptosyl-heptosyl-kdo2-lipidA => CMP + H+ + kdo-phospho-heptosyl-phospho-heptosyl-heptosyl-kdo2-lipidA  (cytosol)

13. rhamnosyltransferase I (LPS core biosynthesis), EC 2.4.1.-
   dTDP-L-rhamnose + kdo-phospho-heptosyl-phospho-heptosyl-heptosyl-kdo2-lipidA => dTDP + H+ + inner core oligosaccharide lipid A (E coli)  (cytosol)

14. glucosyltransferase I (LPS core synthesis), EC 2.4.1.-
   inner core oligosaccharide lipid A (E coli) + UDPglucose => glucosyl-inner core oligosaccharide lipid A + H+ + UDP  (cytosol)
   Genes: ECP02994384_RS20865

15. galactosyltransferase I (LPS core synthesis), EC 2.4.1.-
   glucosyl-inner core oligosaccharide lipid A + UDPglucose => galactosyl-glucosyl-inner core oligosaccharide lipid A + H+ + UDP  (cytosol)

16. glucosyltransferase II (LPS core synthesis), EC 2.4.1.-
   galactosyl-glucosyl-inner core oligosaccharide lipid A + UDPglucose => glucosyl-galactosyl-glucosyl-inner core oligosaccharide lipid A + H+ + UDP  (cytosol)

17. glucosyltransferase III (LPS core synthesis), EC 2.4.1.-
   glucosyl-galactosyl-glucosyl-inner core oligosaccharide lipid A + UDPglucose => glucosyl-glucosyl-galactosyl-glucosyl-inner core oligosaccharide lipid A + H+ + UDP  (cytosol)
   Genes: ECP02994384_RS20840

18. heptosyltransferase IV (LPS core synthesis), EC 2.4.1.56
   ADP-L-glycero-D-manno-heptose + glucosyl-glucosyl-galactosyl-glucosyl-inner core oligosaccharide lipid A => ADP + core oligosaccharide lipid A + H+  (cytosol)

19. 3-deoxy-D-manno-octulosonic acid transferase, EC 2.4.99.12
   CMP-3-deoxy-D-manno-octulosonate + 2,3,23-Tetrakis(beta-hydroxymyristoyl)-D-glucosaminyl-1,6-beta-D-glucosamine 1,4-bisphosphate => CMP + H+ + KDO-lipid IV(A)  (cytosol)

20. sedoheptulose 7-phosphate isomerase (reversible), EC 5.3.1.-
   Sedoheptulose 7-phosphate <=> D-Glycero-D-manno-heptose 7-phosphate  (cytosol)

21. D-glycero-D-manno-heptose 7-phosphate kinase, EC 2.7.1.167, 2.7.7.70
   ATP + D-Glycero-D-manno-heptose 7-phosphate => ADP + D-Glycero-D-manno-heptose 1,7-bisphosphate + H+  (cytosol)

22. D-glycero-D-manno-heptose 1,7-bisphosphate phosphatase, EC 3.1.3.82, 3.1.3.83
   D-Glycero-D-manno-heptose 1,7-bisphosphate + H2O => D-Glycero-D-manno-heptose 1-phosphate + phosphate  (cytosol)
   Genes: ECP02994384_RS01060

23. D-glycero-D-manno-hepose 1-phosphate adenyltransferase, EC 2.7.1.167, 2.7.7.70
   ATP + D-Glycero-D-manno-heptose 1-phosphate + H+ => ADP-D-glycero-D-manno-heptose + Diphosphate  (cytosol)

24. ADP-D-glycero-D-manno-heptose epimerase, EC 5.1.3.20
   ADP-D-glycero-D-manno-heptose => ADP-L-glycero-D-manno-heptose  (cytosol)
   Genes: ECP02994384_RS20815

25. dTDP-4-dehydrorhamnose reductase, reversible, EC 1.1.1.133
   dTDP-4-dehydro-6-deoxy-L-mannose(2-) + H+ + NADPH <=> dTDP-L-rhamnose + NADP+  (cytosol)
   Genes: ECP02994384_RS12125

26. UDP-3-O-acetylglucosamine deacetylase, EC 3.5.1.108
   H2O + UDP-3-O-(3-hydroxytetradecanoyl)-N-acetylglucosamine => Acetate + UDP-3-O-(3-hydroxytetradecanoyl)-D-glucosamine  (cytosol)
   Genes: ECP02994384_RS00550

27. UDP-3-O-(3-hydroxymyristoyl)glucosamine acyltransferase, EC 2.3.1.191
   (R)-3-Hydroxytetradecanoyl-[acyl-carrier protein] + UDP-3-O-(3-hydroxytetradecanoyl)-D-glucosamine => acyl carrier protein + H+ + UDP-2,3-bis(3-hydroxytetradecanoyl)glucosamine  (cytosol)
   Genes: ECP02994384_RS00950

28. Lipid A disaccaride synthase, EC 2.4.1.182
   2,3-Bis(3-hydroxytetradecanoyl)-beta-D-glucosaminyl 1-phosphate + UDP-2,3-bis(3-hydroxytetradecanoyl)glucosamine => H+ + Lipid A Disaccharide + UDP  (cytosol)
   Genes: ECP02994384_RS00965

29. Tetraacyldisaccharide 4kinase, EC 2.7.1.130
   ATP + Lipid A Disaccharide => ADP + H+ + 2,3,23-Tetrakis(beta-hydroxymyristoyl)-D-glucosaminyl-1,6-beta-D-glucosamine 1,4-bisphosphate  (cytosol)
   Genes: ECP02994384_RS05665

30. UDP-sugar hydrolase, EC 3.6.1.45
   H2O + UDP-2,3-bis(3-hydroxytetradecanoyl)glucosamine => 2 H+ + 2,3-Bis(3-hydroxytetradecanoyl)-beta-D-glucosaminyl 1-phosphate + UMP  (cytosol)
   Genes: ECP02994384_RS03090

Subsystem: Lipopolysaccharide biosynthesis